Vitamin B6 metabolism in Microcystis aeruginosa
Subsystem of Microcystis_aeruginosa_SPC_777_net_KBase_model (jackmeersman/ComputationalBiologyResearch), a genome-scale metabolic model of Microcystis aeruginosa. It holds 10 reactions and 8 genes.
The model file names no subsystems; reactions are grouped by the subsystem or pathway that their identifiers have in BiGG, VMH, KEGG or MetaCyc, so a group may be only a fragment of its pathway.

1. D-erythrose 4-phosphate:NAD+ oxidoreductase (rxn01331_c0), EC 1.2.1.72
   H2O + NAD + D-Erythrose4-phosphate => NADH + 2 H+ + 4-Phosphoerythronate  (cytosol_0)
   Genes: kb|g.32213.CDS.3460

2. NAD-dependent threonine 4-phosphate dehydrogenase (rxn03951_c0), EC 1.1.1.262
   NAD + 4-(Phosphonooxy)-threonine <=> NADH + H+ + 2-Amino-3-oxo-4-phosphonooxybutyrate  (cytosol_0)
   Genes: ((kb|g.32213.CDS.3713)) or ((kb|g.32213.CDS.3713))

3. rxn05116 (rxn05116_c0)
   H+ + 2-Amino-3-oxo-4-phosphonooxybutyrate => CO2 + 3-Amino-2-oxopropyl phosphate  (cytosol_0)
   Genes: kb|g.32213.CDS.3713

4. ATP:pyridoxal 5'-phosphotransferase (rxn00124_c0), EC 2.7.1.35
   ATP + Pyridoxal <=> ADP + Pyridoxal phosphate + H+  (cytosol_0)
   Genes: kb|g.32213.CDS.574 or kb|g.32213.CDS.942 or kb|g.32213.CDS.2757

5. O-Phospho-4-hydroxy-L-threonine phospho-lyase (adding water) (rxn03446_c0), EC 4.2.3.1
   H2O + 4-(Phosphonooxy)-threonine => Phosphate + 4-Hydroxy-L-threonine  (cytosol_0)
   Genes: kb|g.32213.CDS.917 or kb|g.32213.CDS.2726

6. ATP pyridoxine 5 phosphotransferase (rxn01396_c0), EC 2.7.1.-, 2.7.1.35
   ATP + Pyridoxol <=> ADP + H+ + Pyridoxine phosphate  (cytosol_0)
   Genes: kb|g.32213.CDS.2757 or kb|g.32213.CDS.942 or kb|g.32213.CDS.574

7. Pyridoxine 5-phosphate:oxygen oxidoreductase (deaminating) (rxn00209_c0), EC 1.4.3.5
   O2 + Pyridoxine phosphate => Pyridoxal phosphate + H2O2  (cytosol_0)
   Genes: kb|g.32213.CDS.5494

8. ATP:pyridoxal 5'-phosphotransferase (rxn01807_c0), EC 2.7.1.35
   ATP + PM <=> ADP + H+ + Pyridoxamine phosphate  (cytosol_0)
   Genes: kb|g.32213.CDS.2757 or kb|g.32213.CDS.574 or kb|g.32213.CDS.942

9. Pyridoxamine-5'-phosphate:oxygen oxidoreductase (deaminating) (rxn00208_c0), EC 1.4.3.5
   H2O + O2 + Pyridoxamine phosphate => NH3 + Pyridoxal phosphate + H2O2  (cytosol_0)
   Genes: kb|g.32213.CDS.5494

10. Pyridoxal 5 phosphate synthase (rxn05144_c0)
   L-Glutamine + D-Ribulose5-phosphate + Glyceraldehyde3-phosphate => 3 H2O + L-Glutamate + Pyridoxal phosphate + Phosphate + H+  (cytosol_0)
   Genes: unknown gene